One subsystem of Path2Models BMID000000140325, a genome-scale metabolic model of Ammonifex degensii (strain DSM 10501 / KC4): 1 reaction and 1 gene.
The model assigns no subsystems; reactions are grouped by the KEGG pathway of their KEGG reaction, so a group may be only a fragment of its pathway. Arrows are two-way because the pipeline did not curate directions.

1. delta2-isopentenyl-diphosphate:tRNA isopentenyltransferase, EC 2.5.1.75, 2.5.1.8
   Dimethylallyl diphosphate + polynucleotide <=> diphosphate(3-) + tRNA containing 6-isopentenyladenosine  (intracellular)
   Genes: Adeg_1922

Subsystem: Zeatin biosynthesis